# Metabolic pathways - Pigmentiphaga sp. H8 (part 9 of 9)
KEGG pathway pig01100
Organism: Pigmentiphaga sp. H8 (Prokaryotes > Bacteria > Betaproteobacteria > Pigmentiphaga)
Genes are placed on KEGG's reference pathway by orthology. The organism may not use every step.

## Further reactions
  Imidazole-4-acetaldehyde <=> Imidazole-4-acetate. Imidazole-4-acetaldehyde + NAD+ + H2O <=> Imidazole-4-acetate + NADH + H+ (R04065, EC 1.2.1.3). Catalysed by aldehyde dehydrogenase (NAD+): EGT29_08925, EGT29_10140, EGT29_10160, EGT29_24095.
  N-Methylhistamine <=> Methylimidazole acetaldehyde. N-Methylhistamine + H2O + Oxygen <=> Methylimidazole acetaldehyde + Ammonia + Hydrogen peroxide (R04674, EC 1.4.3.4). Catalysed by monoamine oxidase: EGT29_03450.
  Nicotinamide-beta-riboside <=> Nicotinamide D-ribonucleotide. Nicotinamide D-ribonucleotide + H2O <=> Nicotinamide-beta-riboside + Orthophosphate (R02323, EC 3.1.3.5). Catalysed by 5'/3'-nucleotidase: surE; 5'-nucleotidase / UDP-sugar diphosphatase: EGT29_04255.
  Nicotinamide D-ribonucleotide <=> NAD+. NAD+ + H2O <=> AMP + Nicotinamide D-ribonucleotide (R00103, EC 3.6.1.22). Catalysed by NAD+ diphosphatase: EGT29_28005.
  Nicotinamide D-ribonucleotide <=> NAD+. ATP + Nicotinamide D-ribonucleotide <=> Diphosphate + NAD+ (R00137, EC 2.7.7.18). Catalysed by nicotinate-nucleotide adenylyltransferase: nadD.
  Nicotinamide D-ribonucleotide <=> Nicotinate D-ribonucleotide. Nicotinamide D-ribonucleotide + H2O <=> Nicotinate D-ribonucleotide + Ammonia (R02322, EC 3.5.1.42). Catalysed by nicotinamide-nucleotide amidase: EGT29_18655, EGT29_22365.
  L-Rhamnonate <=> 2-Dehydro-3-deoxy-L-rhamnonate. L-Rhamnonate <=> 2-Dehydro-3-deoxy-L-rhamnonate + H2O (R03774, EC 4.2.1.90). Catalysed by L-rhamnonate dehydratase: EGT29_03290.
  2-Dehydro-3-deoxy-L-rhamnonate <=> 2,4-Diketo-3-deoxy-L-fuconate. 2-Dehydro-3-deoxy-L-rhamnonate + NAD+ <=> 2,4-Diketo-3-deoxy-L-fuconate + NADH + H+ (R11339, EC 1.1.1.401). Catalysed by 2-dehydro-3-deoxy-L-rhamnonate dehydrogenase (NAD+): EGT29_25860.
  2,4-Diketo-3-deoxy-L-fuconate <=> (S)-Lactate. 2,4-Diketo-3-deoxy-L-fuconate + H2O <=> (S)-Lactate + Pyruvate (R10691, EC 3.7.1.26). Catalysed by 2,4-didehydro-3-deoxy-L-rhamnonate hydrolase: EGT29_00110, EGT29_05025, EGT29_06705.
  Deoxyuridine <=> dUMP. dUMP + H2O <=> Deoxyuridine + Orthophosphate (R02102, EC 3.1.3.5). Catalysed by 5'/3'-nucleotidase: surE; 5'-nucleotidase / UDP-sugar diphosphatase: EGT29_04255.
  (R)-Lactaldehyde <=> Methylglyoxal. (R)-Lactaldehyde + NAD+ <=> Methylglyoxal + NADH + H+ (R02527, EC 1.1.1.79). Catalysed by glyoxylate/hydroxypyruvate reductase: EGT29_25495.
  (R)-S-Lactoylglutathione <=> Methylglyoxal. (R)-S-Lactoylglutathione <=> Glutathione + Methylglyoxal (R02530, EC 4.4.1.5). Catalysed by lactoylglutathione lyase: gloA (EGT29_20510), EGT29_23075.
  beta-D-Fructose 6-phosphate <=> alpha-D-Glucose 6-phosphate. alpha-D-Glucose 6-phosphate <=> beta-D-Fructose 6-phosphate (R02740, EC 5.3.1.9). Catalysed by glucose-6-phosphate isomerase: EGT29_05010.
  2-Deoxy-D-ribose 5-phosphate <=> Deoxyribose. 2-Deoxy-D-ribose 5-phosphate + ADP <=> Deoxyribose + ATP (R02750, EC 2.7.1.15). Catalysed by ribokinase: EGT29_23995.
  3-Oxoacyl-[acyl-carrier protein] <=> (3R)-3-Hydroxyacyl-[acyl-carrier protein]. (3R)-3-Hydroxyacyl-[acyl-carrier protein] + NADP+ <=> 3-Oxoacyl-[acyl-carrier protein] + NADPH + H+ (R02767, EC 1.1.1.100). Catalysed by 3-oxoacyl-[acyl-carrier protein] reductase: EGT29_01775, EGT29_02165, EGT29_05205, EGT29_08890, EGT29_10440, EGT29_11320, fabG, EGT29_16475, EGT29_18225, EGT29_20080, EGT29_20860, EGT29_22060, EGT29_22635, EGT29_23730, EGT29_24120.
  (3R)-3-Hydroxyacyl-[acyl-carrier protein] <=> trans-2,3-Dehydroacyl-[acyl-carrier protein]. (3R)-3-Hydroxyacyl-[acyl-carrier protein] <=> trans-2,3-Dehydroacyl-[acyl-carrier protein] + H2O (R10208, EC 4.2.1.59). Catalysed by 3-hydroxyacyl-[acyl-carrier protein] dehydratase / trans-2-decenoyl-[acyl-carrier protein] isomerase: fabA; 3-hydroxyacyl-[acyl-carrier-protein] dehydratase: fabZ.
  UDP-N-acetylmuramoyl-L-alanine <=> UDP-N-acetylmuramoyl-L-alanyl-D-glutamate. ATP + UDP-N-acetylmuramoyl-L-alanine + D-Glutamate <=> ADP + Orthophosphate + UDP-N-acetylmuramoyl-L-alanyl-D-glutamate (R02783, EC 6.3.2.9). Catalysed by UDP-N-acetylmuramoylalanine--D-glutamate ligase: EGT29_23375.
  UDPMurNAc(oyl-L-Ala-D-gamma-Glu-L-Lys-D-Ala-D-Ala) <=> MurAc(oyl-L-Ala-D-gamma-Glu-L-Lys-D-Ala-D-Ala)-diphospho-undecaprenol. UDPMurNAc(oyl-L-Ala-D-gamma-Glu-L-Lys-D-Ala-D-Ala) + di-trans,poly-cis-Undecaprenyl phosphate <=> UMP + MurAc(oyl-L-Ala-D-gamma-Glu-L-Lys-D-Ala-D-Ala)-diphospho-undecaprenol (R05629, EC 2.7.8.13). Catalysed by phospho-N-acetylmuramoyl-pentapeptide-transferase: EGT29_23380.
  MurAc(oyl-L-Ala-D-gamma-Glu-L-Lys-D-Ala-D-Ala)-diphospho-undecaprenol <=> Undecaprenyl-diphospho-N-acetylmuramoyl-(N-acetylglucosamine)-L-alanyl-gamma-D-glutamyl-L-lysyl-D-alanyl-D-alanine. MurAc(oyl-L-Ala-D-gamma-Glu-L-Lys-D-Ala-D-Ala)-diphospho-undecaprenol + UDP-N-acetyl-alpha-D-glucosamine <=> Undecaprenyl-diphospho-N-acetylmuramoyl-(N-acetylglucosamine)-L-alanyl-gamma-D-glutamyl-L-lysyl-D-alanyl-D-alanine + UDP (R05662, EC 2.4.1.227). Catalysed by UDP-N-acetylglucosamine--N-acetylmuramyl-(pentapeptide) pyrophosphoryl-undecaprenol N-acetylglucosamine transferase: murG.
  XTP <=> Xanthosine 5'-phosphate. XTP + H2O <=> Xanthosine 5'-phosphate + Diphosphate (R02720, EC 3.6.1.66). Catalysed by XTP/dITP diphosphohydrolase: rdgB.
  5-Hydroxyindoleacetaldehyde <=> Serotonin. Serotonin + H2O + Oxygen <=> 5-Hydroxyindoleacetaldehyde + Ammonia + Hydrogen peroxide (R02908, EC 1.4.3.4). Catalysed by monoamine oxidase: EGT29_03450.
  Pantetheine <=> Pantetheine 4'-phosphate. ATP + Pantetheine <=> ADP + Pantetheine 4'-phosphate (R02971, EC 2.7.1.33). Catalysed by type III pantothenate kinase: EGT29_03730.
  UDP-N-acetylmuramoyl-L-alanine <=> UDP-N-acetylmuramate. ATP + UDP-N-acetylmuramate + L-Alanine <=> ADP + Orthophosphate + UDP-N-acetylmuramoyl-L-alanine (R03193, EC 6.3.2.8). Catalysed by UDP-N-acetylmuramate--alanine ligase: EGT29_23360.
  4-Trimethylammoniobutanal <=> 4-Trimethylammoniobutanoate. 4-Trimethylammoniobutanal + NAD+ + H2O <=> 4-Trimethylammoniobutanoate + NADH + H+ (R03283, EC 1.2.1.3). Catalysed by aldehyde dehydrogenase (NAD+): EGT29_08925, EGT29_10140, EGT29_10160, EGT29_24095.
  3-Hydroxyphenylacetate <=> 3,4-Dihydroxyphenylacetate. 3-Hydroxyphenylacetate + Oxygen + NADH + H+ <=> 3,4-Dihydroxyphenylacetate + NAD+ + H2O (R03299, EC 1.14.14.9). Catalysed by 4-hydroxyphenylacetate 3-monooxygenase: EGT29_10635; anthranilate 3-monooxygenase (FAD) / 4-hydroxyphenylacetate 3-monooxygenase: EGT29_23855.
  2-Carboxy-2,5-dihydro-5-oxofuran-2-acetate <=> 3-Carboxy-cis,cis-muconate (R03307, EC 5.5.1.2). Catalysed by 3-carboxy-cis,cis-muconate cycloisomerase: pcaB (EGT29_00570), EGT29_16545.
  3-Carboxy-cis,cis-muconate <=> 3,4-Dihydroxybenzoate. 3,4-Dihydroxybenzoate + Oxygen <=> 3-Carboxy-cis,cis-muconate (R01631, EC 1.13.11.3). Catalysed by protocatechuate 3,4-dioxygenase, alpha subunit: pcaG (EGT29_22055); protocatechuate 3,4-dioxygenase, beta subunit: pcaH (EGT29_22050).
  3-(2,3-Dihydroxyphenyl)propanoate <=> 2-Hydroxy-6-oxonona-2,4-diene-1,9-dioate. 3-(2,3-Dihydroxyphenyl)propanoate + Oxygen <=> 2-Hydroxy-6-oxonona-2,4-diene-1,9-dioate (R04376, EC 1.13.11.16). Catalysed by 2,3-dihydroxyphenylpropionate 1,2-dioxygenase: EGT29_10730, EGT29_21780.
  2-Carboxy-2,5-dihydro-5-oxofuran-2-acetate <=> 2-Oxo-2,3-dihydrofuran-5-acetate. 2-Carboxy-2,5-dihydro-5-oxofuran-2-acetate <=> 2-Oxo-2,3-dihydrofuran-5-acetate + CO2 (R03470, EC 4.1.1.44). Catalysed by 4-carboxymuconolactone decarboxylase: EGT29_09785, EGT29_10195, EGT29_24550, EGT29_25735; 3-oxoadipate enol-lactonase / 4-carboxymuconolactone decarboxylase: pcaD.
  3'-AMP <=> Adenosine. 3'-AMP + H2O <=> Adenosine + Orthophosphate (R01562, EC 3.1.3.6). Catalysed by 5'/3'-nucleotidase: surE.
  3'-UMP <=> Uridine. 3'-UMP + H2O <=> Uridine + Orthophosphate (R01877, EC 3.1.3.6). Catalysed by 5'/3'-nucleotidase: surE.
  Carbamate <=> Carbamoyl phosphate. ATP + Carbamate <=> ADP + Carbamoyl phosphate (R01395, EC 6.3.5.5). Catalysed by carbamoyl-phosphate synthase large subunit: EGT29_19005; carbamoyl-phosphate synthase small subunit: EGT29_19010.
  Hydrogen selenide <=> Selenophosphoric acid. ATP + Hydrogen selenide + H2O <=> AMP + Selenophosphoric acid + Orthophosphate (R03595, EC 2.7.9.3). Catalysed by selenide, water dikinase: selD (EGT29_15045).
  Glutaminyl-tRNA <=> L-Glutamine. ATP + L-Glutamine + tRNA(Gln) <=> AMP + Diphosphate + Glutaminyl-tRNA (R03652, EC 6.1.1.18). Catalysed by glutaminyl-tRNA synthetase: EGT29_05765.
  Aminoacetone <=> Methylglyoxal. Aminoacetone + H2O + Oxygen <=> Methylglyoxal + Ammonia + Hydrogen peroxide (R02529, EC 1.4.3.4). Catalysed by monoamine oxidase: EGT29_03450.
  Phylloquinone <=> Phylloquinol. Phylloquinone + NADH + H+ <=> Phylloquinol + NAD+ (R03816, EC 1.6.5.2). Catalysed by NAD(P)H dehydrogenase (quinone): EGT29_06910, EGT29_16135.
  Glutaminyl-tRNA <=> L-Glutamyl-tRNA(Gln). Glutaminyl-tRNA + L-Glutamate + Orthophosphate + ADP <=> L-Glutamyl-tRNA(Gln) + L-Glutamine + ATP + H2O (R03905, EC 6.3.5.7). Catalysed by aspartyl-tRNA(Asn)/glutamyl-tRNA(Gln) amidotransferase subunit A: EGT29_00795, EGT29_00875, gatA (EGT29_01530), EGT29_16670, EGT29_19710, EGT29_20930, EGT29_23710; aspartyl-tRNA(Asn)/glutamyl-tRNA(Gln) amidotransferase subunit B: gatB (EGT29_01525); aspartyl-tRNA(Asn)/glutamyl-tRNA(Gln) amidotransferase subunit C: gatC (EGT29_01535).
  3'-CMP <=> Cytidine. 3'-CMP + H2O <=> Cytidine + Orthophosphate (R02370, EC 3.1.3.6). Catalysed by 5'/3'-nucleotidase: surE.
  Chloranil <=> Tetrachlorohydroquinone. Tetrachlorohydroquinone + NAD+ <=> Chloranil + NADH + H+ (R11585, EC 1.1.1.404). Catalysed by tetrachlorobenzoquinone reductase: EGT29_10560, EGT29_19400, EGT29_23160.
  3-Hydroxyisovaleryl-CoA <=> 3-Methylcrotonyl-CoA. 3-Hydroxyisovaleryl-CoA <=> 3-Methylcrotonyl-CoA + H2O (R04137, EC 4.2.1.17). Catalysed by enoyl-CoA hydratase: EGT29_00410, EGT29_23505.
  (2S,3S)-3-Hydroxy-2-methylbutanoyl-CoA <=> 2-Methylbut-2-enoyl-CoA. (2S,3S)-3-Hydroxy-2-methylbutanoyl-CoA <=> 2-Methylbut-2-enoyl-CoA + H2O (R04204, EC 4.2.1.17). Catalysed by enoyl-CoA hydratase: EGT29_00410, EGT29_23505.
  2-Methylbut-2-enoyl-CoA <=> (S)-2-Methylbutanoyl-CoA. (S)-2-Methylbutanoyl-CoA + Acceptor <=> 2-Methylbut-2-enoyl-CoA + Reduced acceptor (R03172, EC 1.3.8.7). Catalysed by acyl-CoA dehydrogenase: EGT29_18070.
  2-Hydroxy-2-hydropyrone-4,6-dicarboxylate <=> 2-Pyrone-4,6-dicarboxylate. 2-Hydroxy-2-hydropyrone-4,6-dicarboxylate + NAD+ <=> 2-Pyrone-4,6-dicarboxylate + NADH + H+ (R04278, EC 1.1.1.312). Catalysed by 2-hydroxy-4-carboxymuconate semialdehyde hemiacetal dehydrogenase: EGT29_11670.
  2-Pyrone-4,6-dicarboxylate <=> (1E)-4-Oxobut-1-ene-1,2,4-tricarboxylate. 2-Pyrone-4,6-dicarboxylate + H2O <=> (1E)-4-Oxobut-1-ene-1,2,4-tricarboxylate (R04277, EC 3.1.1.57). Catalysed by 2-pyrone-4,6-dicarboxylate lactonase: EGT29_12205, EGT29_16255, EGT29_16550, EGT29_24545, EGT29_25320.
  (1E)-4-Oxobut-1-ene-1,2,4-tricarboxylate <=> (1E,3E)-4-Hydroxybuta-1,3-diene-1,2,4-tricarboxylate (R07839, EC 5.3.2.8). Catalysed by 4-oxalomesaconate tautomerase: EGT29_21015.
  2-Hydroxy-2-hydropyrone-4,6-dicarboxylate <=> 2-Pyrone-4,6-dicarboxylate. 2-Hydroxy-2-hydropyrone-4,6-dicarboxylate + NADP+ <=> 2-Pyrone-4,6-dicarboxylate + NADPH + H+ (R04279, EC 1.1.1.312). Catalysed by 2-hydroxy-4-carboxymuconate semialdehyde hemiacetal dehydrogenase: EGT29_11670.
  O-1-Alk-1-enyl-2-acyl-sn-glycero-3-phosphoethanolamine <=> 1-Alkenyl-2-acylglycerol. O-1-Alk-1-enyl-2-acyl-sn-glycero-3-phosphoethanolamine + H2O <=> 1-Alkenyl-2-acylglycerol + Ethanolamine phosphate (R07381, EC 3.1.4.3). Catalysed by phospholipase C: EGT29_00560.
  4-Carboxy-4-hydroxy-2-oxoadipate <=> (1E)-4-Oxobut-1-ene-1,2,4-tricarboxylate. 4-Carboxy-4-hydroxy-2-oxoadipate <=> (1E)-4-Oxobut-1-ene-1,2,4-tricarboxylate + H2O (R04478, EC 4.2.1.83). Catalysed by 4-oxalmesaconate hydratase: EGT29_05115, EGT29_07665.
  3-(3-Hydroxyphenyl)propanoic acid <=> 3-(2,3-Dihydroxyphenyl)propanoate. 3-(3-Hydroxyphenyl)propanoic acid + Oxygen + NADH + H+ <=> 3-(2,3-Dihydroxyphenyl)propanoate + H2O + NAD+ (R06786, EC 1.14.13.127). Catalysed by 3-(3-hydroxy-phenyl)propionate hydroxylase: EGT29_00345, EGT29_03090, EGT29_05690, EGT29_06330, EGT29_09005, EGT29_11960, EGT29_23065, EGT29_23685, EGT29_23800, EGT29_23875, EGT29_24225.
  Phenylpropanoate <=> cis-3-(Carboxy-ethyl)-3,5-cyclo-hexadiene-1,2-diol. Phenylpropanoate + Oxygen + NADH + H+ <=> cis-3-(Carboxy-ethyl)-3,5-cyclo-hexadiene-1,2-diol + NAD+ (R06782, EC 1.14.12.19). Catalysed by 3-phenylpropionate/trans-cinnamate dioxygenase ferredoxin reductase component: EGT29_02770, EGT29_07260, EGT29_22650; 3-phenylpropionate/trans-cinnamate dioxygenase ferredoxin component: EGT29_02435, EGT29_02775, EGT29_26510.
  5-Hydroxyindoleacetaldehyde <=> 5-Hydroxyindoleacetate. 5-Hydroxyindoleacetaldehyde + NAD+ + H2O <=> 5-Hydroxyindoleacetate + H+ + NADH (R04903, EC 1.2.1.3). Catalysed by aldehyde dehydrogenase (NAD+): EGT29_08925, EGT29_10140, EGT29_10160, EGT29_24095.
  5-Hydroxykynurenamine <=> 4,6-Dihydroxyquinoline. 5-Hydroxykynurenamine + H2O + Oxygen <=> 4,6-Dihydroxyquinoline + Ammonia + Hydrogen peroxide + H2O (R04908, EC 1.4.3.4). Catalysed by monoamine oxidase: EGT29_03450.
  L-Selenocystathionine <=> Selenohomocysteine. L-Selenocystathionine + H2O <=> Selenohomocysteine + Ammonia + Pyruvate (R04941, EC 4.4.1.13). Catalysed by cysteine-S-conjugate beta-lyase: metC.
  Selenohomocysteine <=> L-Selenomethionine. Selenohomocysteine + 5-Methyltetrahydropteroyltri-L-glutamate <=> L-Selenomethionine + Tetrahydropteroyltri-L-glutamate (R09365, EC 2.1.1.13, 2.1.1.14). Catalysed by 5-methyltetrahydrofolate--homocysteine methyltransferase: EGT29_01085; 5-methyltetrahydropteroyltriglutamate--homocysteine methyltransferase: EGT29_18860, EGT29_20215, EGT29_25065.
  L-Selenomethionine <=> Selenomethionyl-tRNA(Met). ATP + L-Selenomethionine + tRNA(Met) <=> AMP + Diphosphate + Selenomethionyl-tRNA(Met) (R04773, EC 6.1.1.10). Catalysed by methionyl-tRNA synthetase: EGT29_05440.
  Guanosine 3'-phosphate <=> Guanosine. Guanosine 3'-phosphate + H2O <=> Guanosine + Orthophosphate (R02148, EC 3.1.3.6). Catalysed by 5'/3'-nucleotidase: surE.
  trans-3-Chloroacrylic acid <=> trans-3-Chloroallyl aldehyde. trans-3-Chloroallyl aldehyde + H2O <=> trans-3-Chloroacrylic acid + 2 H+ (R05237, EC 1.2.1.3). Catalysed by aldehyde dehydrogenase (NAD+): EGT29_08925, EGT29_10140, EGT29_10160, EGT29_24095.
  trans-3-Chloroallyl aldehyde <=> trans-3-Chloro-2-propene-1-ol. trans-3-Chloro-2-propene-1-ol + NAD+ <=> trans-3-Chloroallyl aldehyde + NADH + H+ (R05233, EC 1.1.1.1). Catalysed by S-(hydroxymethyl)glutathione dehydrogenase / alcohol dehydrogenase: EGT29_16535, EGT29_21975.
  cis-3-Chloroacrylic acid <=> cis-3-Chloroallyl aldehyde. cis-3-Chloroallyl aldehyde + H2O <=> cis-3-Chloroacrylic acid + 2 H+ (R05238, EC 1.2.1.3). Catalysed by aldehyde dehydrogenase (NAD+): EGT29_08925, EGT29_10140, EGT29_10160, EGT29_24095.
  cis-3-Chloroallyl aldehyde <=> cis-3-Chloro-2-propene-1-ol. cis-3-Chloro-2-propene-1-ol + NAD+ <=> cis-3-Chloroallyl aldehyde + NADH + H+ (R05234, EC 1.1.1.1). Catalysed by S-(hydroxymethyl)glutathione dehydrogenase / alcohol dehydrogenase: EGT29_16535, EGT29_21975.
  Chloroacetic acid <=> Chloroacetaldehyde. Chloroacetaldehyde + NAD+ + H2O <=> Chloroacetic acid + NADH + H+ (R05286, EC 1.2.1.3). Catalysed by aldehyde dehydrogenase (NAD+): EGT29_08925, EGT29_10140, EGT29_10160, EGT29_24095.
  Chloroacetic acid <=> Glycolate. Chloroacetic acid + H2O <=> Glycolate + Hydrochloric acid (R05287, EC 3.8.1.3). Catalysed by haloacetate dehalogenase: EGT29_04425.
  Adipyl-CoA <=> 5-Carboxy-2-pentenoyl-CoA. Adipyl-CoA + FAD <=> 5-Carboxy-2-pentenoyl-CoA + FADH2 (R06943, EC 1.3.99.-). Catalysed by acyl-CoA dehydrogenase: EGT29_08275, EGT29_12320, EGT29_13035.
  2,6-Dichlorohydroquinone <=> 2-Chloromaleylacetate. 2,6-Dichlorohydroquinone + Oxygen + H2O <=> 2-Chloromaleylacetate + Hydrochloric acid (R05408, EC 1.13.11.-). Catalysed by 2,6-dichloro-p-hydroquinone 1,2-dioxygenase: EGT29_02090.
  2-Chloromaleylacetate <=> 2-Maleylacetate. 2-Chloromaleylacetate + NADH <=> 2-Maleylacetate + NAD+ + Cl- (R05355, EC 1.3.1.32). Catalysed by maleylacetate reductase: EGT29_02095, EGT29_18405.
  Fluorene <=> Fluoren-9-ol. Fluorene + Oxygen + NADH + H+ <=> Fluoren-9-ol + NAD+ + H2O (R05422, EC 1.14.12.12, 1.14.12.-). Catalysed by naphthalene 1,2-dioxygenase ferredoxin component: EGT29_23970; naphthalene 1,2-dioxygenase ferredoxin reductase component: EGT29_02420, EGT29_23985.
  cis-2-Chloro-4-carboxymethylenebut-2-en-1,4-olide <=> 2-Chloromaleylacetate. cis-2-Chloro-4-carboxymethylenebut-2-en-1,4-olide + H2O <=> 2-Chloromaleylacetate (R05511, EC 3.1.1.45). Catalysed by carboxymethylenebutenolidase: EGT29_18620.
  4-Chlorophenol <=> 4-Chlorocatechol. 4-Chlorophenol + Oxygen + NADPH + H+ <=> 4-Chlorocatechol + NADP+ + H2O (R05441, EC 1.14.13.20). Catalysed by 2,4-dichlorophenol 6-monooxygenase: EGT29_10725.
  4-Chlorocatechol <=> 5-Chloro-2-hydroxymuconic semialdehyde. 4-Chlorocatechol + Oxygen <=> 5-Chloro-2-hydroxymuconic semialdehyde (R05406, EC 1.13.11.2). Catalysed by catechol 2,3-dioxygenase: EGT29_26520, EGT29_27000; catechol 2,3-dioxygenase: EGT29_07510, EGT29_26840.
  (R,R)-Tartaric acid <=> 2-Hydroxy-3-oxosuccinate. (R,R)-Tartaric acid + NAD+ <=> 2-Hydroxy-3-oxosuccinate + NADH + H+ (R06180, EC 1.1.1.93). Catalysed by tartrate dehydrogenase/decarboxylase / D-malate dehydrogenase: EGT29_04420.
  Anthracene <=> Anthracene-cis-1,2-dihydrodiol. Anthracene + Oxygen + NADH + H+ <=> Anthracene-cis-1,2-dihydrodiol + NAD+ (R07704, EC 1.14.12.12). Catalysed by naphthalene 1,2-dioxygenase ferredoxin component: EGT29_23970; naphthalene 1,2-dioxygenase ferredoxin reductase component: EGT29_02420, EGT29_23985.
  2-Fluorobenzoate <=> 2-Fluorocyclohexadiene-cis,cis-1,2-diol-1-carboxylate. 2-Fluorobenzoate + NADH + H+ + Oxygen <=> 2-Fluorocyclohexadiene-cis,cis-1,2-diol-1-carboxylate + NAD+ (R08100, EC 1.14.12.10). Catalysed by benzoate/toluate 1,2-dioxygenase subunit alpha: EGT29_00200, EGT29_23185, EGT29_24465; benzoate/toluate 1,2-dioxygenase subunit beta: EGT29_00205, EGT29_07530, EGT29_23180, EGT29_24460.
  3-Fluorobenzoate <=> 5-Fluorocyclohexadiene-cis,cis-1,2-diol-1-carboxylate. 3-Fluorobenzoate + NADH + H+ + Oxygen <=> 5-Fluorocyclohexadiene-cis,cis-1,2-diol-1-carboxylate + NAD+ (R08109, EC 1.14.12.10). Catalysed by benzoate/toluate 1,2-dioxygenase subunit alpha: EGT29_00200, EGT29_23185, EGT29_24465; benzoate/toluate 1,2-dioxygenase subunit beta: EGT29_00205, EGT29_07530, EGT29_23180, EGT29_24460.
  4-Fluorocatechol <=> 3-Fluoro-cis,cis-muconate. 4-Fluorocatechol + Oxygen <=> 3-Fluoro-cis,cis-muconate (R08115, EC 1.13.11.1). Catalysed by catechol 1,2-dioxygenase: EGT29_13865, EGT29_26140.
  3-Fluoro-cis,cis-muconate <=> 4-Fluoromuconolactone (R08116, EC 5.5.1.1). Catalysed by muconate cycloisomerase: EGT29_03825.
  4-Fluoromuconolactone <=> 2-Maleylacetate. 4-Fluoromuconolactone + H2O <=> 2-Maleylacetate + Hydrofluoric acid (R08121, EC 3.1.1.45). Catalysed by carboxymethylenebutenolidase: EGT29_18620.
  4-Fluorobenzoate <=> 4-Fluorocyclohexadiene-cis,cis-1,2-diol-1-carboxylate. 4-Fluorobenzoate + NADH + H+ + Oxygen <=> 4-Fluorocyclohexadiene-cis,cis-1,2-diol-1-carboxylate + NAD+ (R08110, EC 1.14.12.10). Catalysed by benzoate/toluate 1,2-dioxygenase subunit alpha: EGT29_00200, EGT29_23185, EGT29_24465; benzoate/toluate 1,2-dioxygenase subunit beta: EGT29_00205, EGT29_07530, EGT29_23180, EGT29_24460.
  Linamarin <=> Acetone cyanohydrin. Linamarin + H2O <=> Acetone cyanohydrin + beta-D-Glucose (R10040, EC 3.2.1.21). Catalysed by beta-glucosidase: bglX.
  Biotin sulfoxide <=> Biotin. Biotin sulfoxide + NADPH + H+ <=> Biotin + NADP+ + H2O (R10127, EC 1.-.-.-). Catalysed by biotin/methionine sulfoxide reductase: EGT29_06395, EGT29_20060.
  Furfural <=> 2-Furoate. Furfural + H2O + Oxygen <=> 2-Furoate + Hydrogen peroxide (R10212). Catalysed by 5-(hydroxymethyl)furfural/furfural oxidase: EGT29_10250, EGT29_25850.
  2-Furoate <=> 2-Furoyl-CoA. ATP + 2-Furoate + CoA <=> AMP + Diphosphate + 2-Furoyl-CoA (R02986, EC 6.2.1.31). Catalysed by 2-furoate---CoA ligase: EGT29_14615.
  2-Furoyl-CoA <=> S-(5-Hydroxy-2-furoyl)-CoA. 2-Furoyl-CoA + Acceptor + H2O <=> S-(5-Hydroxy-2-furoyl)-CoA + Reduced acceptor (R02987, EC 1.3.99.8). Catalysed by 2-furoyl-CoA dehydrogenase large subunit: EGT29_14630; 2-furoyl-CoA dehydrogenase FAD binding subunit: EGT29_14625; 2-furoyl-CoA dehydrogenase 2Fe-2S iron sulfur subunit: EGT29_02200, EGT29_02790, EGT29_14620.
  2-Oxoglutaryl-CoA <=> 2-Oxoglutarate. 2-Oxoglutaryl-CoA + H2O <=> 2-Oxoglutarate + CoA (R10210). Catalysed by 2-oxoglutaroyl-CoA hydrolase: EGT29_14610.
  (S)-2-Aminobutanoate <=> 2-Oxobutanoate. (S)-2-Aminobutanoate + 2-Oxoglutarate <=> 2-Oxobutanoate + L-Glutamate (R10991, EC 2.6.1.42). Catalysed by branched-chain amino acid aminotransferase: EGT29_06220, EGT29_28150.
  (S)-2-Aminobutanoate <=> gamma-L-Glutamyl-L-2-aminobutyrate. ATP + L-Glutamate + (S)-2-Aminobutanoate <=> ADP + Orthophosphate + gamma-L-Glutamyl-L-2-aminobutyrate (R10993, EC 6.3.2.2). Catalysed by glutamate---cysteine ligase: EGT29_09675.
  gamma-L-Glutamyl-L-2-aminobutyrate <=> Ophthalmate. ATP + gamma-L-Glutamyl-L-2-aminobutyrate + Glycine <=> ADP + Orthophosphate + Ophthalmate (R10994, EC 6.3.2.3). Catalysed by glutathione synthase: EGT29_26290.
  Oxamate <=> Oxalate. Oxamate + H2O <=> Oxalate + Ammonia (R11617, EC 3.5.1.126). Catalysed by oxamate amidohydrolase: EGT29_09670.
  H. pylori KDO2-lipid IVA <=> Stearoyl-KDO2-lipid IVA. Octadecanoyl-[acyl-carrier protein] + H. pylori KDO2-lipid IVA <=> Stearoyl-KDO2-lipid IVA + Acyl-carrier protein (R12193, EC 2.3.1.-). Catalysed by Kdo2-lipid IVA lauroyltransferase/acyltransferase: EGT29_25310.
  Acyl-[acyl-carrier protein] <=> Acyl phosphate. Acyl-[acyl-carrier protein] + Orthophosphate <=> Acyl phosphate + Acyl-carrier protein (R12240, EC 2.3.1.274). Catalysed by phosphate acyltransferase: plsX (EGT29_15875).
  Daidzin <=> Daidzein. Daidzin + H2O <=> Daidzein + beta-D-Glucose (R13051, EC 3.2.1.21). Catalysed by beta-glucosidase: bglX.
  Acyl-[acyl-carrier protein] + Malonyl-[acyl-carrier protein] <=> 3-Oxoacyl-[acyl-carrier protein] + CO2 + Acyl-carrier protein (R02768, EC 2.3.1.179). Catalysed by 3-oxoacyl-[acyl-carrier-protein] synthase II: fabF.

## Other genes on the map
  ccoN (EGT29_27310): cytochrome-c oxidase, cbb3-type subunit I [K00404; EC 7.1.1.9]
  ccoO (EGT29_27305): cytochrome-c oxidase, cbb3-type subunit II [K00405]
  ccoP (EGT29_27295): cytochrome-c oxidase, cbb3-type subunit III [K00406]
  EGT29_27300: CcoQ/FixQ family Cbb3-type cytochrome c oxidase assembly chaperone [K00407]
  petA (EGT29_24770): ubiquinol-cytochrome c reductase iron-sulfur subunit [K00411; EC 7.1.1.8]
  EGT29_24765: cytochrome bc complex cytochrome b subunit [K00412]
  EGT29_24760: cytochrome c1 [K00413]
  cydX (EGT29_17470): cytochrome bd-I oxidase subunit CydX [K00424; EC 7.1.1.7]
  EGT29_18090: acyl-CoA desaturase [K00507; EC 1.14.19.1]
  EGT29_27635: F0F1 ATP synthase subunit A [K02108]
  EGT29_27625: F0F1 ATP synthase subunit B [K02109]
  EGT29_27630: F0F1 ATP synthase subunit C [K02110]
  EGT29_27615: F0F1 ATP synthase subunit alpha [K02111; EC 7.1.2.2, 7.2.2.1]
  atpD (EGT29_27605): F0F1 ATP synthase subunit beta [K02112; EC 7.1.2.2, 7.2.2.1]
  EGT29_27620: F0F1 ATP synthase subunit delta [K02113]
  atpC (EGT29_13310): ATP synthase F1 subunit epsilon [K02114]
  EGT29_27600: F0F1 ATP synthase subunit epsilon [K02114]
  EGT29_27610: F0F1 ATP synthase subunit gamma [K02115]
  EGT29_24980: cytochrome c oxidase assembly protein [K02258]
  ctaD (EGT29_24985): cytochrome c oxidase subunit I [K02274; EC 7.1.1.9]
  coxB (EGT29_24990): cytochrome c oxidase subunit II [K02275; EC 7.1.1.9]
  EGT29_24970: cytochrome c oxidase subunit 3 [K02276; EC 7.1.1.9]
  cyoC (EGT29_14240): cytochrome o ubiquinol oxidase subunit III [K02299]
  cyoD (EGT29_14245): cytochrome o ubiquinol oxidase subunit IV [K02300]
  EGT29_26015: (2Fe-2S)-binding protein [K02639]
  waaC (EGT29_05045): lipopolysaccharide heptosyltransferase I [K02841; EC 2.4.99.23]
  EGT29_19260: heptosyltransferase [K02843; EC 2.4.99.24]
  rfaQ (EGT29_19265): putative lipopolysaccharide heptosyltransferase III [K02849; EC 2.4.99.25]
  EGT29_23390: penicillin-binding protein 2 [K03587; EC 3.4.16.4]
  EGT29_23095: monofunctional biosynthetic peptidoglycan transglycosylase [K03814; EC 2.4.99.28]
  EGT29_00385: aromatic ring-hydroxylating dioxygenase subunit alpha [K03862; EC 1.14.13.82]
  EGT29_02845: NAD(P)/FAD-dependent oxidoreductase [K03885; EC 1.6.5.9]
  EGT29_06135: NAD(P)/FAD-dependent oxidoreductase [K03885; EC 1.6.5.9]
  EGT29_03505: penicillin-binding protein 1A [K05366; EC 2.4.99.28, 3.4.16.4]
  pbpC (EGT29_18420): penicillin-binding protein 1C [K05367; EC 2.4.99.28]
  mrdA (EGT29_01555): penicillin-binding protein 2 [K05515; EC 3.4.16.4]
  EGT29_03755: D-alanyl-D-alanine carboxypeptidase [K07258; EC 3.4.16.4]
  EGT29_22180: D-alanyl-D-alanine carboxypeptidase [K07258; EC 3.4.16.4]
  dacB (EGT29_21965): D-alanyl-D-alanine carboxypeptidase/D-alanyl-D-alanine-endopeptidase [K07259; EC 3.4.16.4, 3.4.21.-]
  EGT29_05385: cytochrome C' [K08738]
  EGT29_03445: cytochrome c [K08906]
  EGT29_21640: FAA hydrolase family protein [K29029; EC 5.3.2.2]
  EGT29_03300: alpha-hydroxy-acid oxidizing protein [K29125; EC 1.1.5.15]
  EGT29_05165: alpha-hydroxy-acid oxidizing protein [K29125; EC 1.1.5.15]
  EGT29_07755: alpha-hydroxy-acid oxidizing protein [K29125; EC 1.1.5.15]
  EGT29_12545: alpha-hydroxy-acid oxidizing protein [K29125; EC 1.1.5.15]
  EGT29_26110: alpha-hydroxy-acid oxidizing protein [K29125; EC 1.1.5.15]

## Modules complete in this genome
  Valine/isoleucine biosynthesis, pyruvate => valine / 2-oxobutanoate => isoleucine (M00019)
  Serine biosynthesis, glycerate-3P => serine (M00020)
  Shikimate pathway, phosphoenolpyruvate + erythrose-4P => chorismate (M00022)
  Tryptophan biosynthesis, chorismate => tryptophan (M00023)
  Phenylalanine biosynthesis, chorismate => phenylpyruvate => phenylalanine (M00024)
  Tyrosine biosynthesis, chorismate => HPP => tyrosine (M00025)
  Tetrahydrofolate biosynthesis, GTP => THF (M00126)
  Histidine biosynthesis, PRPP => histidine (M00026)
  Ornithine biosynthesis, glutamate => ornithine (M00028)
  De novo purine biosynthesis, PRPP + glutamine => IMP (M00048)
  Adenine ribonucleotide biosynthesis, IMP => ADP,ATP (M00049)
  Guanine ribonucleotide biosynthesis, IMP => GDP,GTP (M00050)
  Pyrimidine ribonucleotide biosynthesis, UMP => UDP/UTP,CDP/CTP (M00052)
  Cytochrome c oxidase, cbb3-type (M00156)
  Ectoine biosynthesis, aspartate => ectoine (M00033)
  Deoxyribonucleotide biosynthesis, ADP/GDP/CDP/UDP => dATP/dGTP/dCTP/dUTP (M00053)
  beta-Oxidation, acyl-CoA synthesis (M00086)
  CMP-KDO biosynthesis, ribulose-5P => CMP-KDO (M00063)
  ADP-LDmanHep biosynthesis, sedoheptulose-7P => ADP-LDmanHep (M00064)
  Cytochrome bd ubiquinol oxidase (M00153)
  Tyrosine degradation, tyrosine => homogentisate (M00044)
  NADH:quinone oxidoreductase, prokaryotes (M00144)
  Succinate dehydrogenase, prokaryotes (M00149)
  Citrate cycle, first carbon oxidation, oxaloacetate => 2-oxoglutarate (M00010)
  Citrate cycle, second carbon oxidation, 2-oxoglutarate => oxaloacetate (M00011)
  Glyoxylate cycle (M00012)
  Glycolysis, core module involving three-carbon compounds (M00002)
  Gluconeogenesis, oxaloacetate => fructose-6P (M00003)
  PRPP biosynthesis, ribose-5P => PRPP (M00005)
  NAD biosynthesis, aspartate => quinolinate => NAD (M00115)
  Glutathione biosynthesis, glutamate => glutathione (M00118)
  Pantothenate biosynthesis, valine/L-aspartate => pantothenate (M00119)
  Pentose phosphate pathway, non-oxidative phase, fructose-6P => ribose-5P (M00007)
  Entner-Doudoroff pathway, glucose-6P => glyceraldehyde-3P + pyruvate (M00008)
  Citrate cycle (TCA cycle, Krebs cycle) (M00009)
  Proline biosynthesis, glutamate => proline (M00015)
  Lysine biosynthesis, succinyl-DAP pathway, aspartate => lysine (M00016)
  Threonine biosynthesis, aspartate => homoserine => threonine (M00018)
  Coenzyme A biosynthesis, pantothenate => CoA (M00120)
  Heme biosynthesis, plants and bacteria, glutamate => heme (M00121)
  Biotin biosynthesis, pimeloyl-ACP/CoA => biotin (M00123)
  Lycopene biosynthesis, geranylgeranyl-PP => lycopene (M00097)
  Trans-cinnamate degradation, trans-cinnamate => acetyl-CoA (M00545)
  Cytochrome bc1 complex respiratory unit (M00151)
  Cytochrome c oxidase, prokaryotes (M00155)
  Benzene degradation, benzene => catechol (M00548)
  UDP-Glc biosynthesis, Glc => UDP-Glc (M00549)
  Glycine cleavage system (M00621)
  Cytochrome o ubiquinol oxidase (M00417)
  Assimilatory nitrate reduction, nitrate => ammonia (M00531)
  Catechol ortho-cleavage, catechol => 3-oxoadipate (M00568)
  Isoleucine biosynthesis, threonine => 2-oxobutanoate => isoleucine (M00570)
  Pimeloyl-ACP biosynthesis, BioC-BioH pathway, malonyl-ACP => pimeloyl-ACP (M00572)
  Catechol meta-cleavage, catechol => acetyl-CoA / 4-methylcatechol => propanoyl-CoA (M00569)
  F-type ATPase, prokaryotes and chloroplasts (M00157)
  Leucine biosynthesis, 2-oxoisovalerate => 2-oxoisocaproate (M00432)
  Fatty acid biosynthesis, initiation (M00082)
  Fatty acid biosynthesis, elongation (M00083)
  CAM (Crassulacean acid metabolism), dark (M00168)
  Pyruvate oxidation, pyruvate => acetyl-CoA (M00307)
  beta-Oxidation (M00087)
  Phosphatidylethanolamine (PE) biosynthesis, PA => PS => PE (M00093)
  Salicylate degradation, salicylate => gentisate (M00638)
  Arginine biosynthesis, ornithine => arginine (M00844)
  Glycogen biosynthesis, glucose-1P => glycogen/starch (M00854)
  Lipoic acid biosynthesis, plants and bacteria, octanoyl-ACP => dihydrolipoyl-E2/H (M00881)
  Molybdenum cofactor biosynthesis, GTP => molybdenum cofactor (M00880)
  Pyrimidine deoxyribonucleotide biosynthesis, UDP => dTTP (M00938)
  Proline degradation, proline => glutamate (M00970)
  Guanine ribonucleotide degradation, GMP => Urate (M00959)
  UDP-GlcNAc biosynthesis, prokaryotes, Fru-6P => UDP-GlcNAc (M00909)
  Adenine ribonucleotide degradation, AMP => Urate (M00958)
  UDP-MurNAc biosynthesis, Fru-6P => UDP-MurNAc (M00995)
  Ornithine-ammonia cycle (M00978)
  UDP-MurNAc biosynthesis, anhMurNAc => UDP-MurNAc (M00996)
  Methylcitrate cycle (M00982)
  GDP-Man biosynthesis, Fru-6P => GDP-Man (M01000)
